Amino sugar and nucleotide sugar metabolism in Shigella dysenteriae Sd197
Subsystem of Shigella dysenteriae Sd197_GCF_000012005.1.seed (wupeng1998/PEAR), a genome-scale metabolic model of Shigella dysenteriae Sd197. It holds 16 reactions and 14 genes.
The model file names no subsystems; reactions are grouped by the subsystem or pathway that their identifiers have in BiGG, VMH, KEGG or MetaCyc, so a group may be only a fragment of its pathway.

reaction | equation | compartment | EC | gene rule | PMID
rxn01322_c0: N-Acetylneuraminate pyruvate-lyase (N-acetyl-D-mannosamine-forming) | Neu5Ac <-> Pyruvate + N-Acetyl-D-mannosamine | cytosol | 2.7.1.59, 4.1.3.3, 4.2.1.66 | nanA | -
rxn01951_c0: ATP:N-acyl-D-mannosamine 6-phosphotransferase | ATP + N-Acetyl-D-mannosamine -> ADP + H+ + N-Acetylmannosamine 6-phosphate | cytosol | 2.7.1.60 | WP_000209063.1 | -
rxn01506_c0: N-Acetyl-D-glucosamine 6-phosphate 2-epimerase | N-Acetyl-D-glucosamine 6-phosphate <-> N-Acetylmannosamine 6-phosphate | cytosol | 5.1.3.9 | HUZ68_RS20355 | -
rxn08044_c0: N-acetylmuramate 6-phosphate hydro-lyase (N-acetyl-D-glucosamine 6-phosphate forming) | H2O + MurNAc 6-phosphate <-> H+ + D-Lactate + N-Acetyl-D-glucosamine 6-phosphate | cytosol | 4.2.1.126 | WP_001175604.1 | -
rxn01484_c0: N-Acetyl-D-glucosamine-6-phosphate amidohydrolase | H2O + N-Acetyl-D-glucosamine 6-phosphate <-> Acetate + D-Glucosamine phosphate | cytosol | 3.5.1.25 | WP_000271200.1 | -
rxn00552_c0: D-glucosamine-6-phosphate aminohydrolase (ketol isomerizing) | H2O + D-Glucosamine phosphate -> NH3 + D-fructose-6-phosphate | cytosol | 3.5.99.6 | WP_001237084.1 | -
rxn01485_c0: D-Glucosamine 1-phosphate 1,6-phosphomutase | D-Glucosamine1-phosphate <-> D-Glucosamine phosphate | cytosol | 5.4.2.10 | WP_000071154.1 | -
rxn02285_c0: UDP-N-acetylmuramate:NADP+ oxidoreductase | NADP + UDP-MurNAc <-> NADPH + H+ + UDP-N-acetylglucosamine enolpyruvate | cytosol | 1.1.1.158, 1.3.1.98 | WP_001016672.1 | -
rxn00016_c0: chitobiose N-acetylglucosaminohydrolase | H2O + Chitobiose -> 2 N-Acetyl-D-glucosamine | cytosol | 3.2.1.52 | WP_000529291.1 | -
rxn00892_c0: ATP:N-acetyl-D-glucosamine 6-phosphotransferase | ATP + N-Acetyl-D-glucosamine -> ADP + H+ + N-Acetyl-D-glucosamine 6-phosphate | cytosol | 2.7.1.59 | nagK | -
rxn03638_c0: Acetyl-CoA:D-glucosamine-1-phosphate N-acetyltransferase | Acetyl-CoA + D-Glucosamine1-phosphate -> CoA + H+ + N-Acetyl-D-glucosamine1-phosphate | cytosol | 2.3.1.157 | WP_000933753.1 and WP_000933753.1 | -
rxn00293_c0: UTP:N-acetyl-alpha-D-glucosamine-1-phosphate uridylyltransferase | UTP + N-Acetyl-D-glucosamine1-phosphate -> PPi + UDP-N-acetylglucosamine | cytosol | 2.7.7.23 | WP_000933753.1 and WP_000933753.1 | -
rxn00292_c0: UDP-N-acetyl-D-glucosamine 2-epimerase | H2O + UDP-N-acetylglucosamine -> UDP + N-Acetyl-D-mannosamine | cytosol | 3.2.1.183, 5.1.3.14 | WP_000866672.1 | -
rxn00297_c0: UDP-N-acetyl-D-glucosamine 2-epimerase | UDP-N-acetylglucosamine <-> UDP-N-acetyl-D-mannosamine | cytosol | 5.1.3.14 | WP_000866672.1 | -
rxn02377_c0: UDP-N-acetyl-D-mannosamine:NAD+ 1-oxidoreductase | H2O + 2 NAD + UDP-N-acetyl-D-mannosamine <-> 2 NADH + 3 H+ + UDP-N-acetyl-D-mannosaminouronate | cytosol | 1.1.1.-, 1.1.1.336 | WP_000006638.1 | -
rxn00461_c0: Phosphoenolpyruvate:UDP-N-acetyl-D-glucosamine 1-carboxyvinyl-transferase | UDP-N-acetylglucosamine + Phosphoenolpyruvate -> Phosphate + UDP-N-acetylglucosamine enolpyruvate | cytosol | 2.5.1.7 | WP_000357268.1 | -